Pentose phosphate pathway in Limosilactobacillus fermentum
Subsystem of Lactobacillus fermentum strain SHI-2 (Tjmoutinho/Lactobacillus), a genome-scale metabolic model of Limosilactobacillus fermentum. It holds 15 reactions and 22 genes.
The model file names no subsystems; reactions are grouped by the subsystem or pathway that their identifiers have in BiGG, VMH, KEGG or MetaCyc, so a group may be only a fragment of its pathway.

1. ATP:D-ribose 5-phosphotransferase, EC 2.7.1.15
   ATP + D-Ribose ⇌ ADP + H+ + ribose-5-phosphate  (cytosol)
   Genes: 1613_._156_._peg_._1160 or 1613_._156_._peg_._1164 or 1613_._156_._peg_._1405 or 1613_._156_._peg_._368

2. ATP:D-ribose-5-phosphate diphosphotransferase, EC 2.7.6.1
   ATP + ribose-5-phosphate ⇌ AMP + H+ + PRPP  (cytosol)
   Genes: 1613_._156_._peg_._1931 or 1613_._156_._peg_._722

3. Sedoheptulose-7-phosphate:D-glyceraldehyde-3-phosphate glycolaldehyde transferase, EC 2.2.1.1
   Glyceraldehyde3-phosphate + Sedoheptulose7-phosphate ⇌ ribose-5-phosphate + D-Xylulose5-phosphate  (cytosol)
   Genes: 1613_._156_._peg_._406 or 1613_._156_._peg_._409

4. D-Ribose 1,5-phosphomutase, EC 5.4.2.2, 5.4.2.7
   Ribose 1-phosphate ⇌ ribose-5-phosphate  (cytosol)
   Genes: 1613_._156_._peg_._1250

5. D-Ribulose-5-phosphate 3-epimerase, EC 5.1.3.1
   D-Ribulose5-phosphate ⇌ D-Xylulose5-phosphate  (cytosol)
   Genes: 1613_._156_._peg_._1035 or 1613_._156_._peg_._1151

6. D-Xylulose 5-phosphate D-glyceraldehyde-3-phosphate-lyase (adding phosphate; acetyl-phosphate-forming), EC 4.1.2.22, 4.1.2.9
   Phosphate + D-Xylulose5-phosphate → H2O + Glyceraldehyde3-phosphate + Acetylphosphate  (cytosol)
   Genes: 1613_._156_._peg_._1396

7. sedoheptulose-7-phosphate:D-glyceraldehyde-3-phosphate glyceronetransferase, EC 2.2.1.2
   Glyceraldehyde3-phosphate + Sedoheptulose7-phosphate ⇌ D-fructose-6-phosphate + D-Erythrose4-phosphate  (cytosol)
   Genes: 1613_._156_._peg_._407

8. 2-deoxy-D-ribose-5-phosphate acetaldehyde-lyase (D-glyceraldehyde-3-phosphate-forming), EC 4.1.2.4
   deoxyribose-5-phosphate ⇌ Acetaldehyde + Glyceraldehyde3-phosphate  (cytosol)
   Genes: 1613_._156_._peg_._1162

9. ATP:2-dehydro-3-deoxy-D-gluconate 6-phosphotransferase, EC 2.7.1.178, 2.7.1.45
   ATP + 2-keto-3-deoxygluconate ⇌ ADP + H+ + 2-Keto-3-deoxy-6-phosphogluconate  (cytosol)
   Genes: 1613_._156_._peg_._790 or 1613_._156_._peg_._792

10. ATP:(R)-glycerate 2-phosphotransferase, EC 2.7.1.-, 2.7.1.165, 2.7.1.31
   ATP + Glycerate ⇌ ADP + H+ + 2-Phospho-D-glycerate  (cytosol)
   Genes: 1613_._156_._peg_._1780

11. Deoxyribokinase, EC 2.7.1.15
   ADP + H+ + deoxyribose-5-phosphate ⇌ ATP + Thyminose  (cytosol)
   Genes: 1613_._156_._peg_._1160 or 1613_._156_._peg_._1164 or 1613_._156_._peg_._1405 or 1613_._156_._peg_._368

12. ATP:D-Gluconate 6-phosphotransferase, EC 2.7.1.12
   ATP + GLCN ⇌ ADP + H+ + 6-Phospho-D-gluconate  (cytosol)
   Genes: 1613_._156_._peg_._303 or 1613_._156_._peg_._303

13. 6-Phospho-D-gluconate:NADP+ 2-oxidoreductase (decarboxylating), EC 1.1.1.351, 1.1.1.44
   NADP + 6-Phospho-D-gluconate → NADPH + CO2 + D-Ribulose5-phosphate  (cytosol)
   Genes: 1613_._156_._peg_._1345

14. beta-D-Glucose-6-phosphate:NADP+ 1-oxoreductase, EC 1.1.1.49
   NADP + beta-D-Glucose 6-phosphate ⇌ NADPH + H+ + 6-phospho-D-glucono-1-5-lactone  (cytosol)
   Genes: 1613_._156_._peg_._1346

15. 6-Phospho-D-glucono-1,5-lactone lactonohydrolase, EC 3.1.1.31
   H2O + 6-phospho-D-glucono-1-5-lactone → H+ + 6-Phospho-D-gluconate  (cytosol)
   Genes: 1613_._156_._peg_._1622 or 1613_._156_._peg_._1963

Genes: 1613_._156_._peg_._1160, 1613_._156_._peg_._1164, 1613_._156_._peg_._1405, 1613_._156_._peg_._368, 1613_._156_._peg_._790, 1613_._156_._peg_._792, 1613_._156_._peg_._1035, 1613_._156_._peg_._1151, 1613_._156_._peg_._1780, 1613_._156_._peg_._1622, 1613_._156_._peg_._1963, 1613_._156_._peg_._407, 1613_._156_._peg_._1162, 1613_._156_._peg_._1931, 1613_._156_._peg_._722, 1613_._156_._peg_._1345, 1613_._156_._peg_._1396, 1613_._156_._peg_._406, 1613_._156_._peg_._409, 1613_._156_._peg_._303, 1613_._156_._peg_._1346, 1613_._156_._peg_._1250